Path2Models BMID000000142622: Synthesis and degradation of ketone bodies
Organism: Mycobacterium tuberculosis RGTB423
2 reactions and 9 genes.
The model assigns no subsystems; reactions are grouped by the KEGG pathway of their KEGG reaction, so a group may be only a fragment of its pathway. Arrows are two-way because the pipeline did not curate directions.

1. succinyl-CoA:acetoacetate CoA-transferase, EC 2.8.3.5
   acetoacetate + succinyl-CoA(5-) ⇌ acetoacetyl-CoA(4-) + succinate(2-)  (intracellular)
   Genes: MRGA423_15655

2. Acetyl-CoA:acetyl-CoA C-acetyltransferase, EC 2.3.1.16, 2.3.1.9
   CoA + acetoacetyl-CoA(4-) ⇌ 2 acetyl-CoA(4-)  (intracellular)
   Genes: MRGA423_01565 or MRGA423_05385 or MRGA423_06710 or MRGA423_07095 or MRGA423_08290 or MRGA423_22235 or MRGA423_22415 or MRGA423_22475